reference_database_600 (csiro/PLUM), a genome-scale metabolic model of Pseudomonas aeruginosa PAO1: subsystems with one or two reactions
The model file names no subsystems; reactions are grouped by the subsystem or pathway that their identifiers have in BiGG, VMH, KEGG or MetaCyc, so a group may be only a fragment of its pathway.

1. 1,3-diaminopropane oxidase
   1,3-Diaminopropane + H2O + O2 => 3-aminopropanaldehyde + Hydrogen peroxide + H+ + Ammonium  (cytosol)
Subsystem: beta-Alanine metabolism

1. acyl-CoA dehydrogenase (butanoyl-CoA), EC 1.3.1.44, 1.3.1.9, 1.3.99.2
   trans-But-2-enoyl-CoA + H+ + Nicotinamide adenine dinucleotide - reduced <=> Butanoyl-CoA + Nicotinamide adenine dinucleotide  (cytosol)
Subsystem: Fatty Acid Degradation

1. acyl-CoA dehydrogenase (2-methylbutnoyl-CoA), EC 1.3.99.2
   2 2-Methylbutanoyl-CoA + O2 => 2 trans-2-Methylbut-2-enoyl-CoA + 2 H2O  (cytosol)
   Genes: PA5020
Subsystem: Lipids

1. 3',5'-bisphosphate nucleotidase, EC 3.1.3.7, 3.1.3.97
   Adenosine 3',5'-bisphosphate + H2O => AMP + Phosphate  (cytosol)
   Genes: cysQ [PA5175]
2. ASPA1
   L-Cysteate + 2-Oxoglutarate => Acetate + L-Glutamate  (cytosol)
Subsystem: Cysteine Metabolism

1. biotin synthase, EC 2.8.1.6
   Dethiobiotin + 2 Sulfur <=> Hydrogen sulfide + Biotin + H+  (cytosol)
   Genes: bioB [PA0500]
2. CoA:apo-[acyl-carrier-protein] pantetheinephosphotransferase, chloroplast, EC 2.7.8.7
   Apoprotein + Coenzyme A => Acyl carrier protein + Adenosine 3',5'-bisphosphate  (chloroplast)
Subsystem: Pantothenate and CoA biosynthesis

1. choline dehydrogenase (FAD-dependent), EC 1.1.99.1
   Choline + FAD => Betaine aldehyde + FADH2  (cytosol)
   Genes: betA [PA5372] or PA0364 or PA3710 or PA4100 or PA2124
Subsystem: Other function

1. formylmethionine deformylase, EC 3.5.1.31
   N-Formyl-L-methionine + H2O => L-Methionine + Formate  (cytosol)
   Genes: PA1122
Subsystem: Amino acids and related molecules

1. fumarase, EC 4.2.1.2
   Fumarate + H2O <=> L-Malate  (cytosol)
   Genes: fumC2 [PA0854] or fumC1 [PA4470] or PA4333
2. malate dehydrogenase, EC 1.1.1.299, 1.1.1.37
   L-Malate + Nicotinamide adenine dinucleotide <=> Oxaloacetate + H+ + Nicotinamide adenine dinucleotide - reduced  (cytosol)
   Genes: PA1252
Subsystem: Citric Acid Cycle

1. glutaminase, EC 1.4.1.13, 1.4.7.1, 3.5.1.2
   L-Glutamine + H2O => L-Glutamate + Ammonium  (cytosol)
   Genes: PA1638
Subsystem: Glutamate metabolism

1. glycerate kinase, EC 2.7.1.31
   (R)-Glycerate + ATP => 3-Phospho-D-glycerate + ADP + H+  (cytosol)
   Genes: PA1052
2. Formamidase, glyoxysomal, EC 3.5.1.49
   Formamide + H2O => Formate + Ammonium  (peroxisome)
Subsystem: Glyoxylate Metabolism

1. glycine oxidase, EC 1.4.3.19, 1.4.3.3
   Glycine + H2O + O2 => Glyoxylate + Hydrogen peroxide + Ammonium  (cytosol)
   Genes: PA1267 or PA1567 or PA5145 or PA2776 or PA0534 or PA1489 or PA1918 or PA3456 or PA5309 or PA4548 or PA1028 or PA1565 or PA3424 or dauA [PA3863] or hcnC [PA2195]
Subsystem: Glyoxylate and dicarboxylate metabolism

1. GMP synthase (glutamine-hydrolysing), EC 6.3.5.2
   Xanthosine 5'-phosphate + ATP + L-Glutamine + H2O => GMP + AMP + L-Glutamate + 2 H+ + Diphosphate  (cytosol)
   Genes: PA1742 or guaA [PA3769]
Subsystem: Purine and Pyrimidine Biosynthesis

1. Histidyl-tRNA synthetase, EC 6.1.1.21
   tRNA(His) + ATP + L-Histidine => L-Histidyl-tRNA(His) + AMP + Diphosphate  (cytosol)
   Genes: PA4939 or hisS [PA3802]
2. Glycyl-tRNA synthetase, EC 6.1.1.14
   TRNA(Gly) + ATP + Glycine => Glycyl-tRNA(Gly) + AMP + Diphosphate  (cytosol)
Subsystem: tRNA charging

1. Isocitrate lyase, EC 4.1.3.1
   Isocitrate => Succinate + Glyoxylate  (cytosol)
   Genes: aceA [PA2634]
Subsystem: Anaplerotic Reactions

1. L-lysine transport in/out via proton symport
   H+ [extracellular space] + L-Lysine [extracellular space] <=> H+ [cytosol] + L-Lysine [cytosol]
   Genes: PA1194
2. L glutamate transport out via proton symport  vacuolar
   L-Glutamate [vacuole] + H+ [vacuole] => L-Glutamate [cytosol] + H+ [cytosol]
Subsystem: Transport, Vacuolar

1. Malonyl-ACP decarboxylase, EC 2.3.1, 4.1.1.87
   Malonyl-[acyl-carrier protein] + H+ => Acetyl-ACP + CO2  (cytosol)
   Genes: fabF2 [PA1373] or fabF1 [PA2965]
2. Fatty acid biosynthesis (n-C14:1)
   Acetoacetyl-ACP + 16 H+ + 5 Malonyl-[acyl-carrier protein] + 11 Nicotinamide adenine dinucleotide phosphate - reduced => Cis-tetradec-7-enoyl-[acyl-carrier protein] (n-C14:1) + 5 acyl carrier protein + 5 CO2 + 6 H2O + 11 Nicotinamide adenine dinucleotide phosphate  (cytosol)
Subsystem: Membrane Lipid Metabolism

1. ornithine transport via ABC system, EC 3.6.3.21
   L-Ornithine [extracellular space] + ATP [cytosol] + H2O [cytosol] => L-Ornithine [cytosol] + ADP [cytosol] + H+ [cytosol] + Phosphate [cytosol]
   Genes: (PA1256 and PA1257 and PA1258 and PA1260) or (aotJ [PA0888] and aotM [PA0890] and aotP [PA0892] and aotQ [PA0889])
Subsystem: ORN transport

1. pyruvate carboxylase, EC 6.4.1.1
   ATP + Bicarbonate + Pyruvate => ADP + H+ + Oxaloacetate + Phosphate  (cytosol)
   Genes: PA1400
Subsystem: TCA cycle

1. Peptidoglycan subunit synthesis
   Undecaprenyl-diphospho-N-acetylmuramoyl-(N-acetylglucosamine)-L-alanyl-D-glutamyl-meso-2,6-diaminopimeloyl-D-alanyl-D-alanine => Peptidoglycan subunit of Escherichia coli + H+ + Undecaprenyl diphosphate  (cytosol)
Subsystem: Peptidoglycan Metabolism

1. phosphoserine phosphatase (L-serine), EC 3.1.3.3
   O-Phospho-L-serine + H2O => L-Serine + Phosphate  (cytosol)
2. L-threonine dehydrogenase (w/ AOBUTDs), EC 1.1.1.103
   Nicotinamide adenine dinucleotide + L-Threonine => L-2-Amino-3-oxobutanoate + H+ + Nicotinamide adenine dinucleotide - reduced  (cytosol)
Subsystem: Glycine and Serine Metabolism

1. 6-pyruvoyltetrahydropterin synthase, EC 4.2.3.12
   2-Amino-4-hydroxy-6-(erythro-1,2,3-trihydroxypropyl)dihydropteridine triphosphate => 6-Pyruvoyl-5,6,7,8-tetrahydropterin + Inorganic triphosphate  (cytosol)
   Genes: PA2666
Subsystem: Tetrahydrobiopterin

1. thiamine kinase
   ATP + Thiamin <=> Thiamin monophosphate + ADP + H+  (cytosol)
   Genes: rbsK [PA1950]
Subsystem: Thiamine metabolism

1. (3Z)-butenoyl-CoA isomerase
   Vinylacetyl-CoA => Crotonoyl-CoA  (mitochondrion)
2. Enoyl-[acyl-carrier-protein] reductase (NADH) (C10:0 forming)(mitochondrial)
   Trans-Dec-2-enoyl-[acyl-carrier protein] + H+ + Nicotinamide adenine dinucleotide - reduced => Decanoyl-ACP (n-C10:0ACP) + Nicotinamide adenine dinucleotide  (mitochondrion)
Subsystem: Fatty acid biosynthesis, mitochondria

1. Carnitine acyltransferase II ((6Z,9Z,12Z)-hexadecatrienoyl-CoA forming)
   Coenzyme A + (6Z,9Z,12Z)-hexadecatrienoyl-l-carnitine => L-Carnitine + (6Z,9Z,12Z)-hexadecatrienoyl-CoA (C16:3)  (mitochondrion)
Subsystem: Fatty acid degradation, mitochondria

1. R  Hydroxyacyl CoANADP oxidoreductase
   3 oxo 7Z tetradecenyl CoA + H+ + Nicotinamide adenine dinucleotide phosphate - reduced => (R)-3-hydroxy-cis-myristol-7-eoyl-CoA + Nicotinamide adenine dinucleotide phosphate  (cytosol)
2. PHAPC140
   (R)-3-hydroxytetradecanoyl-coa + Medium-chain length Polyhydroxyalkanoate growing. => C14:0-Medium-chain length Polyhydroxyalkanoate. + Coenzyme A  (cytosol)
Subsystem: PHAs Metabolism

1. Beta-N-acetylhexosaminidase, lysosomal
   H2O + Hyaluronan degradation product 1 => N-Acetyl-D-glucosamine + Hyaluronan biosynthesis, precursor 1  (compartment l)
Subsystem: Hyaluronan metabolism

1. PPAP 18 0 18 2
   Pa hs 18 0 18 2 + H2O => Dag hs 18 0 18 2 + Phosphate  (cytosol)
2. LPS2 18 0 18 2
   Dag hs 18 0 18 2 + H2O => Linoleic acid (all cis C18:2) n-6 + Monoacylglycerol 2 (homo sapiens C18:0) cytosol + H+  (cytosol)
Subsystem: Expanded DAG metabolism

1. Alginate secretion  AlgE dependent
   Beta 1 4 glycosidic 3 beta D mannuronic 2L guluronic acid [compartment p] => Beta 1 4 glycosidic 3 beta D mannuronic 2L guluronic acid [extracellular space]
Subsystem: Alginate biosynthesis

1. S-nitrosoglutathione nitroreductase
   S-nitrosoglutathione + Nicotinamide adenine dinucleotide phosphate => Reduced S-nitrosoglutathione + Nicotinamide adenine dinucleotide phosphate - reduced  (cytosol)
2. Heme Mediated Iron Acquisition
   Hemoglobin => 4 Protoheme C34H30FeN4O4  (extracellular space)
Subsystem: Cofactor and Prosthetic Group Metabolism

1. Dihydroceramide Transport, Golgi Apparatus
   Dihydroceramide (homo sapiens) [cytosol] => Dihydroceramide (homo sapiens) [Golgi apparatus]
Subsystem: Transport, Golgi Apparatus

1. Acyl-CoA dehydrogenase (18:1(9Z))
   Flavin adenine dinucleotide oxidized + Octadecenoyl-CoA (n-C18:1CoA) => Flavin adenine dinucleotide reduced + (2E,9Z)-octadecadienoyl-CoA  (mitochondrion)
2. Acyl-CoA dehydrogenase (14:0)
   Tetradecanoyl-CoA (n-C14:0CoA) + Flavin adenine dinucleotide oxidized => Trans-Tetradec-2-enoyl-CoA + Flavin adenine dinucleotide reduced  (mitochondrion)
Subsystem: Fatty acid degradation, peroxisome

1. Beta-N-acetylhexosaminidase A, lysosomal
   Keratan sulfate II (core 2-linked), degradation product 6 + 2 H2O => H+ + Keratan sulfate II (core 2-linked), degradation product 8 + Sulfate + N-Acetyl-D-glucosamine  (compartment l)
Subsystem: Keratan sulfate degradation

1. TIH3CD
   (-)threo-iso(homo)3citrate + Nicotinamide adenine dinucleotide => 2-oxooctanedioic acid + CO2 + Nicotinamide adenine dinucleotide - reduced  (cytosol)
Subsystem: Coenzyme B Biosynthesis

1. Beta-N-acetylhexosaminidase A, lysosomal
   Chondroitin sulfate C (GalNAc6S-GlcA), free chain + 2 H2O => N-Acetyl-D-galactosamine + Chondroitin sulfate C (GalNAc6S-GlcA), degradation product 2 + H+ + Sulfate  (compartment l)
Subsystem: Chondroitin sulfate degradation

1. Ammomnium proton dissociation
   H+ + Ammonia => Ammonium  (cytosol)
Subsystem: Other

1. Acyl Coenzyme A:Cholesterol O-Acyltransferase
   Cis,cis-11,14-eicosadienoyl-CoA + Chsterol c => Cholest-5-En-3Beta-Yl (11Z,14Z-Eicosadienoate) + Coenzyme A  (endoplasmic reticulum)
2. Presqualene Diphosphate:Farnesyl-Diphosphate Farnesyltransferase
   Presqualene Diphosphate + H+ + Nicotinamide adenine dinucleotide phosphate - reduced => Diphosphate + Squalene C30H50 + Nicotinamide adenine dinucleotide phosphate  (endoplasmic reticulum)
Subsystem: Cholesterol metabolism

1. R group artificial flux
   Palmitoyl-CoA (n-C16:0CoA) => R group 1 Coenzyme A homo sapiens  (cytosol)
Subsystem: R Group Synthesis

1. RE3095
   Dopamine + Hydrogen peroxide => Dopamine o-quinone + 2 H2O  (peroxisome)
2. Catechol O-Methyltransferase
   3,4-Dihydroxy-L-phenylalanine + S-Adenosyl-L-methionine => 3-O-methyldopa + S-Adenosyl-L-homocysteine + H+  (cytosol)
Subsystem: Tyrosine metabolism

1. Exo 1 3 beta glucan glucohydrase
   1 3 beta D Glucan C6H10O5 + H2O => D-Glucose  (extracellular space)
Subsystem: Starch and sucrose metabolism

1. AI4AH
   4-aminoimidazole + H2O + H+ => 4-imidazolone + Ammonium  (cytosol)
2. Hydroxyisourate hydrolase, EC 3.5.2.17
   5-Hydroxyisourate + H2O => 5-Hydroxy-2-oxo-4-ureido-2,5-dihydro-1H-imidazole-5-carboxylate  (mitochondrion)
Subsystem: Purine metabolism

1. D-sorbitol transport via PEP:Pyr PTS
   D-Sorbitol [extracellular space] + Phosphoenolpyruvate [cytosol] => D-Sorbitol 6-phosphate [cytosol] + Pyruvate [cytosol]
Subsystem: PEP-dependent transporter

1. FNRR3
   Oxidized ferredoxin + H2 => Reduced ferredoxin + 2 H+  (cytosol)
Subsystem: Oxidoreduction of electron transfer metabolites

1. Endo-beta-N-acetylglucosaminidase, lysosomal
   De-Fuc form of PA6 (w/o peptide linkage) + H2O => De-Fuc, reducing GlcNAc removed form of PA6 (w/o peptide linkage) + N-Acetyl-D-glucosamine  (compartment l)
Subsystem: N-Glycan Degradation

1. CPC2MTE
   Cobalt-sirohydrochlorin + S-Adenosyl-L-methionine => Cobalt-factor III + S-Adenosyl-L-homocysteine + H+  (cytosol)
Subsystem: Vitamin B12 and protoheme metabolism

1. M5DPP
   5-(methylthio)-2,3-dioxopentyl phosphate + H2O => 5-(methylthio)-2,3-dioxopentyl phosphate + 2 H+ + Phosphate  (cytosol)
Subsystem: Cysteine and methionine metabolism

1. Glycolipid 1,2-alpha-D-mannosyltransferase (liver)
   GDP-D-mannose + 0.1 (alpha-D-mannosyl)3-beta-D-mannosyl-diacetylchitodiphosphodolichol, human liver homolog => GDP C10H12N5O11P2 + 0.1 (alpha-D-Mannosyl)4-beta-D-mannosyl-diacetylchitobiosyldiphosphodolichol, human liver homolog + H+  (cytosol)
2. Dolichyl-diphosphooligosaccharide-protein glycotransferase
   Asn X Ser FSLASH Thr l + PP-Dol(-a1)GlcNAc(4-b1)GlcNAc(4-b1)Man[(6-a1)Man[(6-a1)Man(2-a1)Man](3-a1)Man(2-a1)Man](3-a1)Man(2-a1)Man(2-a1)Man(3-a1)Glc(3-a1)Glc(2-a1)Glc => Asn(-b1)GlcNAc(4-b1)GlcNAc(4-b1)Man[(6-a1)Man[(6-a1)Man(2-a1)Man](3-a1)Man(2-a1)Man](3-a1)Man(2-a1)Man(2-a1)Man(3-a1)Glc(3-a1)Glc(2-a1)Glc + Dolichyl diphosphate + 3 H+  (cytosol)
Subsystem: N-Glycan biosynthesis

1. Arylesterase, EC 3.4.22.40
   Homocysteine thiolactone + H2O => H+ + L-Homocysteine  (cytosol)
Subsystem: Methionine and cysteine metabolism

1. Geranylgeranyl diphosphate reductase, EC 1.3.1.83
   Geranylgeranyl diphosphate C20H33O7P2 + 3 H+ + 3 Nicotinamide adenine dinucleotide phosphate - reduced => Phytyl diphosphate + 3 Nicotinamide adenine dinucleotide phosphate  (chloroplast)
Subsystem: Biosynthesis of steroids

1. HICITD
   Homoisocitrate C7H7O7 + Nicotinamide adenine dinucleotide => 2 Oxoadipate C6H6O5 + CO2 + 3 H+ + Nicotinamide adenine dinucleotide - reduced  (cytosol)
Subsystem: Lysine biosynthesis

1. 5"-Deoxyadenosine transport from the chloroplast to the cytosol
   5'-Deoxyadenosine [chloroplast] => 5'-Deoxyadenosine [cytosol]
Subsystem: Transport, chloroplast

1. Dihydrolipoamide dehydrogenase (E3), chloroplast, EC 1.8.1, 1.8.1.4
   Dihydrolipoamide C8H17NOS2 + Nicotinamide adenine dinucleotide => Lipoamide C8H15NOS2 + H+ + Nicotinamide adenine dinucleotide - reduced  (chloroplast)
Subsystem: Glycolysis / Gluconeogenesis;Alanine and aspartate metabolism;Glycine, serine and threonine metabolism

1. Phytoene synthase
   2 Geranylgeranyl diphosphate C20H33O7P2 => All-trans-Phytoene + 2 Diphosphate  (chloroplast)
2. Phytoene synthase
   2 Geranylgeranyl diphosphate C20H33O7P2 => 2 H+ + All-trans-Phytoene + 2 Diphosphate  (chloroplast)
Subsystem: Carotenoid biosynthesis

1. Pyridoxal dehydrogenase, EC 1.2.3.8
   Pyridoxal + H2O + O2 => 4-Pyridoxate + Hydrogen peroxide  (cytosol)
Subsystem: Vitamin B6 metabolism

1. Biocytin transport, nuclear
   Biocyt c [cytosol] => Biocyt c [nucleus]
Subsystem: Transport, Nuclear

1. Thiaminase
   4-Amino-5-hydroxymethyl-2-methylpyrimidine + ATP C10H12N5O13P3 => 4-Amino-2-methyl-5-phosphomethylpyrimidine + ADP C10H12N5O10P2 + H+  (chloroplast)
2. ThiS adenylyltransferase sulfur carrier protein
   Thiamine biosynthesis intermediate 1 + ATP + H+ => Thiamine biosynthesis intermediate 4 + Diphosphate  (cytosol)
Subsystem: Cofactor biosynthesis: Thiamine (B1)

1. Peptidoglycan Lipid II gly(5) Flippase
   Peptidoglycan monomer: ditrans,octacis-undecaprenyldiphospho-N-acetyl-(N-acetylglucosaminyl)muramoyl-L-alanyl-gamma-D-isoglutaminyl-L-lysyl-(glycyl)5-D-alanyl-D-alanine [cytosol] => Peptidoglycan monomer: ditrans,octacis-undecaprenyldiphospho-N-acetyl-(N-acetylglucosaminyl)muramoyl-L-alanyl-gamma-D-isoglutaminyl-L-lysyl-(glycyl)5-D-alanyl-D-alanine [compartment w]
2. Lipoteichoic acid formation
   Alanylated type 1 lipoteichoic acid; 1,2-diacyl-3-O-[6-O-(2-O-N-acetyl-alpha-D-glucosamine-sn-glycerol phospho)n-(2-O-D-alanyl-sn-glycerol phospho)m(sn-glycerol phospho)-(beta-D-glucopyranosyl-(1->6)-O-beta-D-glucopyranosyl)]-sn-glycerol type I LTA + Lipoteichoic acid; 1,2-diacyl-3-O-[6-O-(sn-glycerol phospho)n-(sn-glycerol phospho)-(beta-D-glucopyranosyl-(1->6)-O-beta-D-glucopyranosyl)]-sn-glycerol + 1,2-diacyl-3-O-[6-O-(2-O-N-acetyl-alpha-D-glucosamine-sn-glycerol phospho)n-(sn-glycerol phospho)-(beta-D-glucopyranosyl-(1->6)-O-beta-D-glucopyranosyl)]-sn-glycerol => Lipoteichoic acid  (compartment w)
Subsystem: Cell Wall/Membrane/Envelope Metabolism

1. Mucolactone isomerase, EC 5.3.3.4
   Mucolactone => 5-Oxo-4,5-dihydrofuran-2-acetate  (cytosol)
Subsystem: Aromatic Compounds Degradation, B Ketoadipate pathway

1. HMR 0867
   Fuc-alpha1->2Gal-beta1->3GlcNAc-beta1->3Gal-beta1->4Glc-beta1-1'Cer + UDP-N-acetyl-D-galactosamine => Type IA glycolipid + H+ + UDP  (cytosol)
Subsystem: Glycosphingolipid metabolism

1. Heme O transport from cytosol to the mitochondria
   Heme O C49H56FeN4O5 [cytosol] => Heme O C49H56FeN4O5 [mitochondrion]
Subsystem: Transport, mitochondria

1. Alpha amylase, EC 3.2.1.1
   Starch C12H20O10 => Dextrin C12H20O10  (extracellular space)
Subsystem: Carbohydrates and related molecules

1. Acyl-CoA dehydrogenase (butanoyl-CoA), mitochondrial, EC 1.3.3.6, 1.3.8.1, 1.3.8.7
   Butanoyl-CoA + Flavin adenine dinucleotide oxidized => Crotonoyl-CoA + Flavin adenine dinucleotide reduced  (mitochondrion)
Subsystem: Butanoate metabolism

1. CTP synthase  NH3, EC 6.3.4.2
   ATP + Ammonium + UTP => ADP + CTP + 2 H+ + Phosphate  (cytosol)
Subsystem: Nucleotide Metabolism

1. Fatty acyl ACP hydrolase
   Octadecynoyl ACP n C182ACP C29H51N2O8PRS + H2O => Octadecadienoate n C182 C18H31O2 + acyl carrier protein + H+  (cytosol)
2. Fatty acid  CoA ligase  Phenyl octanoate transport via vectoral Co A coupling
   8 Phenyloctanoic acid [compartment p] + ATP [cytosol] + Coenzyme A [cytosol] + H+ [compartment p] => Phenyl Octanoyl CoA Phe C80CoA [cytosol] + AMP [cytosol] + H+ [cytosol] + Diphosphate [cytosol]
Subsystem: Fatty Acid Metabolism

1. 2-Oxoadipate:lipoamde 2-oxidoreductase(decarboxylating and acceptor-succinylating) (mitochondria), EC 1.2.1.52, 1.2.4.2, 1.8.1.4
   2 Oxoadipate C6H6O5 + Coenzyme A + Nicotinamide adenine dinucleotide => CO2 + Glutaryl-CoA mitochondria + Nicotinamide adenine dinucleotide - reduced  (mitochondrion)
Subsystem: Lysine metabolism

1. Mycobactin reductase  fmn
   2 Iron III chelated mycobactin T + Reduced FMN => FMN C17H19N4O9P + 2 Mycobactin T + 2 Fe2+ + 2 H+  (cytosol)
Subsystem: Iron uptake and metabolism

1. 4 oxalocrotonate decarboxylase
   4-oxalocrotonate + H+ => 2-Oxopent-4-enoate + CO2  (cytosol)
Subsystem: Aromatic Compounds Degradation, Toluene Pathway

1. Selenocysteine synthase, EC 2.9.1.1
   Selenophosphate + L-Seryl-tRNA(Sec) => L-Selenocysteinyl-tRNA(Sec) + Phosphate  (mitochondrion)
Subsystem: Selenoamino acid metabolism

1. Reduced glutathione transport via diffusion, lumen
   Reduced glutathione [chloroplast] => Reduced glutathione [thylakoid lumen]
Subsystem: Transport, thylakoid lumen

1. RE3476
   5(S)-HETE + Nicotinamide adenine dinucleotide phosphate => 5-oxo-(6E,8Z,11Z,14Z)-eicosatetraenoic acid + Nicotinamide adenine dinucleotide phosphate - reduced + H+  (peroxisome)
Subsystem: Arachidonic acid metabolism

1. 3-Oxo-5Alpha-Steroid 4-Dehydrogenase (NADP+)
   H+ + Nicotinamide adenine dinucleotide phosphate - reduced + Tststerone c => 5alpha-Dihydrotestosterone + Nicotinamide adenine dinucleotide phosphate  (cytosol)
Subsystem: ANDROGEN AND ESTROGEN SYNTHESIS AND METABOLISM

1. Phospho-threonine phosphatase
   L-Threonine O-3-phosphate + H2O => Phosphate + L-Threonine  (cytosol)
Subsystem: Amino Acid Metabolism

1. Glycosyltransferase IV  LPS core synthesis   glucosyl  1  6  glucosyl  1  3 glucosyl  1  4  alanyl   2  galactosyl  1 3Hep1  heptosyl  1 3  heptosyl  1 5  kdo2 lipidA
   Glucosyl 1 3 glucosyl 1 4 alanyl 2 galactosyl 1 3Hep1 heptosyl 1 3 heptosyl 1 5 kdo2 lipidA + UDPglucose => Lipopolysaccharide core Pputida + H+ + UDP  (cytosol)
Subsystem: Cell Envelope Biosynthesis, LPS Biosynthesis

1. State transition energy transfer (Allophycocyanin to PSI ChlA Qy)
   Excited allocyanobilin (phycobilisome core) + 0.9 Chlorophyll a => Allocyanobilin (phycobilisome core) + 0.9 Photosystem I excited chlorophyll A, Qy band (long wavelength) + 0.1 Photon energy loss (heat/fluorescence)  (cytosol)
Subsystem: Photosynthesis/respiration

1. 3 deoxy D manno octulosonic acid transferase
   Lipid IV A pseudomonas 2 3 2 3 Bis beta hydroxydeca dodecayl D glucosaminyl 1 6 beta D glucosamine 1 4 bisphosphate + CMP-3-deoxy-D-manno-octulosonate => KDO lipid IV A pseudomonas + CMP + H+  (cytosol)
Subsystem: Cell Envelope Biosynthesis, Lipid A Biosynthesis